One subsystem of AGORA2 Ruminococcaceae nov ERR2221393, a genome-scale metabolic model of Ruminococcaceae nov ERR2221393, version 2.01: 19 reactions and 11 genes.

- chorismate + L-glutamine => 4-amino-4-deoxychorismate + L-glutamate in the cytosol. 4-amino-4-deoxychorismate synthase (EC 2.6.1.85), encoded by ERR2221393.contigs.RAST.CDS.1794.
- ATP + Dihydropteroate + L-glutamate => ADP + 7,8-Dihydrofolate + H+ + phosphate in the cytosol. dihydrofolate synthase (EC 6.3.2.12), encoded by ERR2221393.contigs.RAST.CDS.248 and ERR2221393.contigs.RAST.CDS.248.
- 10-Formyltetrahydrofolate + ATP + 4 L-glutamate => 10-formyltetrahydrofolate-[Glu](5) + ADP + 3 H2O + H+ + phosphate in the cytosol. Folylpolyglutamate Synthetase (10Fthf) (EC 6.3.2.17), encoded by ERR2221393.contigs.RAST.CDS.248 and ERR2221393.contigs.RAST.CDS.248.
- ATP + L-glutamate + 5,6,7,8-Tetrahydrofolate => ADP + H+ + phosphate + Tetrahydrofolyl-[Glu](2) in the cytosol. TetrahydrofolateL-glutamate gamma-ligase (ADP-forming) (EC 6.3.2.17), encoded by ERR2221393.contigs.RAST.CDS.248 and ERR2221393.contigs.RAST.CDS.248.
- meso-2,6-Diaminoheptanedioate + H2O + NADP+ <=> H+ + L-2-Amino-6-oxopimelate + NADPH + Ammonium in the cytosol. Meso-diaminopimelate D-dehydrogenase (EC 1.4.1.16), encoded by ERR2221393.contigs.RAST.CDS.1292.
- Dihydroneopterin => 2-Amino-4-hydroxy-6-hydroxymethyl-7,8-dihydropteridine + glycolaldehyde in the cytosol. dihydroneopterin aldolase (EC 4.1.2.25), encoded by ERR2221393.contigs.RAST.CDS.1393.
- 2-Amino-4-hydroxy-6-hydroxymethyl-7,8-dihydropteridine + 4-Aminobenzoate => Dihydropteroate + H2O in the cytosol. dihydropteroate synthase (EC 2.5.1.15), encoded by ERR2221393.contigs.RAST.CDS.1392.
- 2-Amino-4-hydroxy-6-hydroxymethyl-7,8-dihydropteridine + ATP => 2-Amino-4-hydroxy-6-hydroxymethyl-7,8-dihydropteridine diphosphate + AMP + H+ in the cytosol. 2-amino-4-hydroxy-6-hydroxymethyldihydropteridine diphosphokinase (EC 2.7.6.3), encoded by ERR2221393.contigs.RAST.CDS.1394.
- 2-Amino-4-hydroxy-6-hydroxymethyl-7,8-dihydropteridine diphosphate + 4-Aminobenzoate => Dihydropteroate + Diphosphate in the cytosol. dihydropteroate synthase (EC 2.5.1.15), encoded by ERR2221393.contigs.RAST.CDS.1392.
- 2 NAD+ + 5,6,7,8-Tetrahydrofolate <=> Folate + H+ + 2 NADH in the cytosol. tetrahydrofolate NAD oxidoreductase (EC 1.5.1.3), no gene assigned.
- 5-formyltetrahydrofolate(2-) + ATP => ADP + 5,10-Methenyltetrahydrofolate + phosphate in the cytosol. 5-Formethyltetrahydrofolate Cyclo-Ligase (EC 6.3.3.2), encoded by ERR2221393.contigs.RAST.CDS.1129.
- H2O + 5,10-Methenyltetrahydrofolate <=> 10-Formyltetrahydrofolate + H+ in the cytosol. Methenyltetrahydrofolate Cyclohydrolase (EC 3.5.4.9), encoded by ERR2221393.contigs.RAST.CDS.1109 or (ERR2221393.contigs.RAST.CDS.1750 and ERR2221393.contigs.RAST.CDS.1750).
- 5,10-Methylenetetrahydrofolate + NADP+ <=> 5,10-Methenyltetrahydrofolate + NADPH in the cytosol. Methylenetetrahydrofolate Dehydrogenase (NADP) (EC 1.5.1.5), encoded by ERR2221393.contigs.RAST.CDS.1750 and ERR2221393.contigs.RAST.CDS.1750.
- 5-Methyltetrahydrofolate + NADP+ <=> 2 H+ + 5,10-Methylenetetrahydrofolate + NADPH in the cytosol. methylenetetrahydrofolate reductase NADPH2 (EC 1.5.1.20), encoded by ERR2221393.contigs.RAST.CDS.1824.
- GTP + H2O => Formamidopyrimidine nucleoside triphosphate in the cytosol. GTP 7, 8-8, 9-Dihydrolase (EC 3.5.4.16), encoded by ERR2221393.contigs.RAST.CDS.1391.
- Formamidopyrimidine nucleoside triphosphate + H2O => 2,5-Diaminopyrimidine nucleoside triphosphate + Formate + H+ in the cytosol. Formamidopyrimidine Nucleoside Triphosphate 7, 8-8, 9-Dihydrolase (EC 3.5.4.16), encoded by ERR2221393.contigs.RAST.CDS.1391.
- 2,5-Diaminopyrimidine nucleoside triphosphate => 2,5-Diamino-6-(5-triphosphoryl-3,4-trihydroxy-2-oxopentyl)- amino-4-oxopyrimidine in the cytosol. GTP 7, 8-8, 9-Dihydrolase (EC 3.5.4.16), encoded by ERR2221393.contigs.RAST.CDS.1391.
- ATP + Formate + 5,6,7,8-Tetrahydrofolate => 10-Formyltetrahydrofolate + ADP + phosphate in the cytosol. Formate-Tetrahydrofolate Ligase (EC 6.3.2.17), encoded by ERR2221393.contigs.RAST.CDS.1109.
- 7,8-dihydroneopterin 3-triphosphate(4-) + H2O => 2,5-Diamino-6-(5-triphosphoryl-3,4-trihydroxy-2-oxopentyl)- amino-4-oxopyrimidine in the cytosol. 2-Amino-4-Hydroxy-6- (Erythro-1, 2, 3-Trihydroxypropyl) Dihydropteridine Triphosphate 7, 8-8, 9-Dihydrolase (EC 3.5.4.16), encoded by ERR2221393.contigs.RAST.CDS.1391.

Subsystem: Folate metabolism